Carbon metabolism - Ruminococcus albus
KEGG pathway ral01200
Organism: Ruminococcus albus (Prokaryotes > Bacteria > Clostridia > Ruminococcus)
Projected from a reference pathway through KEGG orthologs, so not all of it need apply to this organism.
Only part of this genome's gene assignments is listed here.
Class: Pathway map

[Glycolysis (Embden-Meyerhof pathway), glucose => pyruvate (module M00001, complete in this genome)]
1. alpha-D-Glucose => alpha-D-Glucose 6-phosphate. ATP + alpha-D-Glucose <=> ADP + alpha-D-Glucose 6-phosphate (R01786, EC 2.7.1.2). Catalysed by glucokinase: Rumal_2867.
2. alpha-D-Glucose 6-phosphate <=> D-Fructose 6-phosphate (R13199, EC 5.3.1.9). Catalysed by glucose-6-phosphate isomerase: Rumal_2138.
3. D-Fructose 6-phosphate => D-Fructose 1,6-bisphosphate. ATP + D-Fructose 6-phosphate <=> ADP + D-Fructose 1,6-bisphosphate (R00756, EC 2.7.1.11). Catalysed by 6-phosphofructokinase 1: Rumal_2486; ATP-dependent phosphofructokinase / diphosphate-dependent phosphofructokinase: Rumal_0431, Rumal_1631.
4. D-Fructose 1,6-bisphosphate <=> Glycerone phosphate + D-Glyceraldehyde 3-phosphate (R01068, EC 4.1.2.13). Catalysed by fructose-bisphosphate aldolase, class II: Rumal_2608.
5. Glycerone phosphate <=> D-Glyceraldehyde 3-phosphate. D-Glyceraldehyde 3-phosphate <=> Glycerone phosphate (R01015, EC 5.3.1.1). Catalysed by triosephosphate isomerase (TIM): Rumal_0090.
6. D-Glyceraldehyde 3-phosphate <=> 3-Phospho-D-glyceroyl phosphate. D-Glyceraldehyde 3-phosphate + Orthophosphate + NAD+ <=> 3-Phospho-D-glyceroyl phosphate + NADH + H+ (R01061, EC 1.2.1.12). Catalysed by glyceraldehyde 3-phosphate dehydrogenase (phosphorylating): Rumal_0627.
7. 3-Phospho-D-glyceroyl phosphate <=> 3-Phospho-D-glycerate. ATP + 3-Phospho-D-glycerate <=> ADP + 3-Phospho-D-glyceroyl phosphate (R01512, EC 2.7.2.3). Catalysed by phosphoglycerate kinase: Rumal_1028.
8. 3-Phospho-D-glycerate <=> 2-Phospho-D-glycerate. 2-Phospho-D-glycerate <=> 3-Phospho-D-glycerate (R01518, EC 5.4.2.11, 5.4.2.12). Catalysed by 2,3-bisphosphoglycerate-dependent phosphoglycerate mutase: Rumal_0088; 2,3-bisphosphoglycerate-independent phosphoglycerate mutase: Rumal_0087.
9. 2-Phospho-D-glycerate <=> Phosphoenolpyruvate. 2-Phospho-D-glycerate <=> Phosphoenolpyruvate + H2O (R00658, EC 4.2.1.11). Catalysed by enolase 1/2/3: Rumal_2834.
10. Phosphoenolpyruvate => Pyruvate. ATP + Pyruvate <=> ADP + Phosphoenolpyruvate (R00200, EC 2.7.1.40). Catalysed by pyruvate kinase: Rumal_3948.

[Pentose phosphate pathway, non-oxidative phase, fructose-6P => ribose-5P (module M00007, complete in this genome)]
1. D-Fructose 6-phosphate + D-Glyceraldehyde 3-phosphate <=> D-Erythrose 4-phosphate + D-Xylulose 5-phosphate (R01067, EC 2.2.1.1). Catalysed by transketolase: Rumal_1982, Rumal_1983.
2. D-Erythrose 4-phosphate + D-Fructose 6-phosphate <=> Sedoheptulose 7-phosphate + D-Glyceraldehyde 3-phosphate. Sedoheptulose 7-phosphate + D-Glyceraldehyde 3-phosphate <=> D-Erythrose 4-phosphate + D-Fructose 6-phosphate (R08575, EC 2.2.1.2). Catalysed by transaldolase: Rumal_1602.
3. Sedoheptulose 7-phosphate + D-Glyceraldehyde 3-phosphate <=> D-Ribose 5-phosphate + D-Xylulose 5-phosphate (R01641, EC 2.2.1.1). Catalysed by transketolase: Rumal_1982, Rumal_1983.
4. D-Xylulose 5-phosphate <=> D-Ribulose 5-phosphate. D-Ribulose 5-phosphate <=> D-Xylulose 5-phosphate (R01529, EC 5.1.3.1). Catalysed by ribulose-phosphate 3-epimerase: Rumal_2948.
5. D-Ribulose 5-phosphate <=> D-Ribose 5-phosphate. D-Ribose 5-phosphate <=> D-Ribulose 5-phosphate (R01056, EC 5.3.1.6). Catalysed by ribose 5-phosphate isomerase B: Rumal_2220.

[Serine biosynthesis, glycerate-3P => serine (module M00020, complete in this genome)]
1. 3-Phospho-D-glycerate => 3-Phosphonooxypyruvate. 3-Phospho-D-glycerate + NAD+ <=> 3-Phosphonooxypyruvate + NADH + H+ (R01513, EC 1.1.1.95). Catalysed by D-3-phosphoglycerate dehydrogenase / 2-oxoglutarate reductase: Rumal_1020.
2. 3-Phosphonooxypyruvate => O-Phospho-L-serine. O-Phospho-L-serine + 2-Oxoglutarate <=> 3-Phosphonooxypyruvate + L-Glutamate (R04173, EC 2.6.1.52). Catalysed by phosphoserine aminotransferase: Rumal_1018.
3. O-Phospho-L-serine => L-Serine. O-Phospho-L-serine + H2O <=> L-Serine + Orthophosphate (R00582, EC 3.1.3.3). Catalysed by phosphoserine / homoserine phosphotransferase: Rumal_1784.

[Cysteine biosynthesis, serine => cysteine (module M00021, complete in this genome)]
1. L-Serine => O-Acetyl-L-serine. L-Serine + Acetyl-CoA <=> O-Acetyl-L-serine + CoA (R00586, EC 2.3.1.30). Catalysed by serine O-acetyltransferase: Rumal_2206, Rumal_2541.
2. O-Acetyl-L-serine + Hydrogen sulfide => L-Cysteine. O-Acetyl-L-serine + Hydrogen sulfide <=> L-Cysteine + Acetate (R00897, EC 2.5.1.47). Catalysed by cysteine synthase: Rumal_0078, Rumal_1884, Rumal_1945, Rumal_2440.

[Citrate cycle, first carbon oxidation, oxaloacetate => 2-oxoglutarate (module M00010, complete in this genome)]
1. Oxaloacetate + Acetyl-CoA <=> Citrate. Citrate + CoA <=> Acetyl-CoA + H2O + Oxaloacetate (R00351, EC 2.3.3.5). Catalysed by 2-methylcitrate synthase: Rumal_0561.
2. Citrate => Isocitrate. Reaction R01325 then R01900 or R01324.
3. Isocitrate => 2-Oxoglutarate. Isocitrate + NADP+ <=> Oxalosuccinate + NADPH + H+ (R01899, EC 1.1.1.42). Catalysed by isocitrate dehydrogenase: Rumal_3116. Then: Oxalosuccinate <=> 2-Oxoglutarate + CO2 (R00268, EC 1.1.1.42). Catalysed by isocitrate dehydrogenase: Rumal_3116. Alternatively: Isocitrate + NADP+ <=> 2-Oxoglutarate + CO2 + NADPH + H+ (R00267, EC 1.1.1.42). Catalysed by isocitrate dehydrogenase: Rumal_3116.

[Phosphate acetyltransferase-acetate kinase pathway, acetyl-CoA => acetate (module M00579, complete in this genome)]
1. Acetyl-CoA <=> Acetyl phosphate. Acetyl-CoA + Orthophosphate <=> CoA + Acetyl phosphate (R00230, EC 2.3.1.8). Catalysed by phosphate acetyltransferase: Rumal_0279.
2. Acetyl phosphate <=> Acetate. ATP + Acetate <=> ADP + Acetyl phosphate (R00315, EC 2.7.2.1). Catalysed by acetate kinase: Rumal_1651.

[Reductive acetyl-CoA pathway (Wood-Ljungdahl pathway) (module M00377, partly present)]
1. CO2 <=> CO. CO + H2O + 2 Oxidized ferredoxin <=> CO2 + 2 Reduced ferredoxin + 2 H+ (R07157, EC 1.2.7.4). Catalysed by anaerobic carbon-monoxide dehydrogenase catalytic subunit: Rumal_3736.
2. From the substrate of step 1: CO2 => Formate. Reaction R00134 or R12754.
3. Formate + Tetrahydrofolate => 10-Formyltetrahydrofolate. Tetrahydrofolate + Formate + ATP <=> ADP + Orthophosphate + 10-Formyltetrahydrofolate (R00943, EC 6.3.4.3). Catalysed by formate--tetrahydrofolate ligase: Rumal_2224.
4. 10-Formyltetrahydrofolate => 5,10-Methenyltetrahydrofolate. 5,10-Methenyltetrahydrofolate + H2O <=> 10-Formyltetrahydrofolate + H+ (R01655, EC 3.5.4.9). Catalysed by methylenetetrahydrofolate dehydrogenase (NADP+) / methenyltetrahydrofolate cyclohydrolase: Rumal_3207.
5. 5,10-Methenyltetrahydrofolate => 5,10-Methylenetetrahydrofolate. 5,10-Methylenetetrahydrofolate + NADP+ <=> 5,10-Methenyltetrahydrofolate + NADPH (R01220, EC 1.5.1.5). Catalysed by methylenetetrahydrofolate dehydrogenase (NADP+) / methenyltetrahydrofolate cyclohydrolase: Rumal_3207.
6. 5,10-Methylenetetrahydrofolate => 5-Methyltetrahydrofolate. 5-Methyltetrahydrofolate + NAD+ <=> 5,10-Methylenetetrahydrofolate + NADH + H+ (R07168, EC 1.5.1.54). Catalysed by methylenetetrahydrofolate reductase (NADH): Rumal_2445, Rumal_2778.
7. CO + 5-Methyltetrahydrofolate => Tetrahydrofolate + Acetyl-CoA. Reaction R02289 then R08433 or R10243.

[Semi-phosphorylative Entner-Doudoroff pathway, gluconate => glycerate-3P (module M00308, partly present)]
1. D-Gluconic acid => 2-Dehydro-3-deoxy-D-gluconate. Reaction R01538.
2. 2-Dehydro-3-deoxy-D-gluconate => 2-Dehydro-3-deoxy-6-phospho-D-gluconate. ATP + 2-Dehydro-3-deoxy-D-gluconate <=> ADP + 2-Dehydro-3-deoxy-6-phospho-D-gluconate (R01541, EC 2.7.1.45). Catalysed by 2-dehydro-3-deoxygluconokinase: Rumal_0190, Rumal_2174, Rumal_2181.
3. 2-Dehydro-3-deoxy-6-phospho-D-gluconate <=> D-Glyceraldehyde 3-phosphate + Pyruvate (R05605, EC 4.1.2.14). Catalysed by 2-dehydro-3-deoxyphosphogluconate aldolase / (4S)-4-hydroxy-2-oxoglutarate aldolase: Rumal_0191, Rumal_2182.
4. D-Glyceraldehyde 3-phosphate <=> 3-Phospho-D-glyceroyl phosphate. Reaction R01061 (Rumal_0627), as in step 6 of module M00001.
5. 3-Phospho-D-glyceroyl phosphate <=> 3-Phospho-D-glycerate. Reaction R01512 (Rumal_1028), as in step 7 of module M00001.

[Further reactions]
Acetyl-CoA => Malonyl-CoA. ATP + Acetyl-CoA + HCO3- <=> ADP + Orthophosphate + Malonyl-CoA (R00742, EC 6.4.1.2). Catalysed by acetyl-CoA carboxylase, biotin carboxylase subunit: Rumal_3148; acetyl-CoA carboxylase carboxyl transferase subunit alpha: Rumal_3150; acetyl-CoA carboxylase carboxyl transferase subunit beta: Rumal_3149; acetyl-CoA carboxylase biotin carboxyl carrier protein: Rumal_3145.
Fumarate <=> (S)-Malate. (S)-Malate <=> Fumarate + H2O (R01082, EC 4.2.1.2). Catalysed by fumarate hydratase subunit alpha: Rumal_0350; fumarate hydratase subunit beta: Rumal_3058.
Acetyl-CoA <=> Pyruvate. 2 Reduced ferredoxin + Acetyl-CoA + CO2 + 2 H+ <=> 2 Oxidized ferredoxin + Pyruvate + CoA (R01196, EC 1.2.7.1). Catalysed by pyruvate-ferredoxin/flavodoxin oxidoreductase: Rumal_0032.
D-Erythrose 4-phosphate + Glycerone phosphate => Sedoheptulose 1,7-bisphosphate. Sedoheptulose 1,7-bisphosphate <=> Glycerone phosphate + D-Erythrose 4-phosphate (R01829, EC 4.1.2.13). Catalysed by fructose-bisphosphate aldolase, class II: Rumal_2608.
Acetyl-CoA <=> Pyruvate. Pyruvate + CoA + Oxidized flavodoxin <=> Acetyl-CoA + CO2 + Reduced flavodoxin (R10866, EC 1.2.8.1). Catalysed by pyruvate-ferredoxin/flavodoxin oxidoreductase: Rumal_0032.
Pyruvate => Phosphoenolpyruvate. ATP + Pyruvate + Orthophosphate <=> AMP + Phosphoenolpyruvate + Diphosphate (R00206, EC 2.7.9.1). Catalysed by pyruvate, orthophosphate dikinase: Rumal_0315.
Glycine => L-Serine. 5,10-Methylenetetrahydrofolate + Glycine + H2O <=> Tetrahydrofolate + L-Serine (R00945, EC 2.1.2.1). Catalysed by glycine hydroxymethyltransferase: Rumal_2050.
Hydroxypyruvate => D-Glycerate. D-Glycerate + NAD+ <=> Hydroxypyruvate + NADH + H+ (R01388, EC 1.1.1.29). Catalysed by glycerate dehydrogenase: Rumal_3061.
(S)-Malate <=> Pyruvate. (S)-Malate + NAD+ <=> Pyruvate + CO2 + NADH + H+ (R00214, EC 1.1.1.38). Catalysed by malate dehydrogenase (oxaloacetate-decarboxylating): Rumal_0456.
Acetate => Acetyl-CoA. ATP + Acetate + CoA <=> AMP + Diphosphate + Acetyl-CoA (R00235, EC 6.2.1.1). Catalysed by acetyl-CoA synthetase: Rumal_1280.
Oxaloacetate => Phosphoenolpyruvate. ATP + Oxaloacetate <=> ADP + Phosphoenolpyruvate + CO2 (R00341, EC 4.1.1.49). Catalysed by phosphoenolpyruvate carboxykinase (ATP): Rumal_1789.
D-Ribose 5-phosphate <=> 5-Phospho-alpha-D-ribose 1-diphosphate. ATP + D-Ribose 5-phosphate <=> AMP + 5-Phospho-alpha-D-ribose 1-diphosphate (R01049, EC 2.7.6.1). Catalysed by ribose-phosphate pyrophosphokinase: Rumal_1783, Rumal_2632.
(S)-3-Hydroxybutanoyl-CoA <=> Acetoacetyl-CoA. (S)-3-Hydroxybutanoyl-CoA + NADP+ <=> Acetoacetyl-CoA + NADPH + H+ (R01976, EC 1.1.1.157). Catalysed by 3-hydroxybutyryl-CoA dehydrogenase: Rumal_1932.
alpha-D-Glucose 6-phosphate <=> beta-D-Fructose 6-phosphate (R02740, EC 5.3.1.9). Catalysed by glucose-6-phosphate isomerase: Rumal_2138.
L-Serine => Ammonia + Pyruvate. L-Serine <=> Pyruvate + Ammonia (R00220, EC 4.3.1.19). Catalysed by threonine dehydratase: Rumal_3033.

[Modules complete in this genome]
Serine biosynthesis, glycerate-3P => serine (M00020)
Cysteine biosynthesis, serine => cysteine (M00021)
Citrate cycle, first carbon oxidation, oxaloacetate => 2-oxoglutarate (M00010)
Glycolysis, core module involving three-carbon compounds (M00002)
PRPP biosynthesis, ribose-5P => PRPP (M00005)
Glycolysis (Embden-Meyerhof pathway), glucose => pyruvate (M00001)
Pentose phosphate pathway, non-oxidative phase, fructose-6P => ribose-5P (M00007)
Phosphate acetyltransferase-acetate kinase pathway, acetyl-CoA => acetate (M00579)
Pyruvate oxidation, pyruvate => acetyl-CoA (M00307)
